Cysteine and methionine metabolism in Levilactobacillus parabrevis ATCC 53295
Subsystem of Lactobacillus parabrevis ATCC 53295 (Tjmoutinho/Lactobacillus), a genome-scale metabolic model of Levilactobacillus parabrevis ATCC 53295. It holds 5 reactions and 6 genes.
The model file names no subsystems; reactions are grouped by the subsystem or pathway that their identifiers have in BiGG, VMH, KEGG or MetaCyc, so a group may be only a fragment of its pathway.

- H2O + 5-Methylthioadenosine <=> Adenine + 5-Methylthio-D-ribose in the cytosol. Methylthioadenosine methylthioribohydrolase (EC 3.2.2.16, 3.2.2.9), encoded by 1267003_._3_._peg_._1691 and 1267003_._3_._peg_._1691.
- H2O + S-Adenosyl-homocysteine <=> Adenine + S-Ribosylhomocysteine in the cytosol. S-Adenosyl-L-homocysteine homocysteinylribohydrolase (EC 3.2.2.9), encoded by 1267003_._3_._peg_._1691 and 1267003_._3_._peg_._1691.
- H2O + ATP + L-Methionine => Phosphate + PPi + S-Adenosyl-L-methionine + H+ in the cytosol. ATP:L-methionine S-adenosyltransferase (EC 2.5.1.6), encoded by 1267003_._3_._peg_._1244.
- NAD + 3-Mercaptolactate <=> NADH + H+ + Mercaptopyruvate in the cytosol. 3-Mercaptolactate:NAD+ oxidoreductase (EC 1.1.1.27), encoded by 1267003_._3_._peg_._1663 or 1267003_._3_._peg_._271.
- H2O + S-Adenosyl-homocysteine <=> Homocysteine + Adenosine in the cytosol. S-Adenosyl-L-homocysteine hydrolase (EC 3.3.1.1), encoded by 1267003_._3_._peg_._1234 or 1267003_._3_._peg_._1796.

Genes: 1267003_._3_._peg_._1691, 1267003_._3_._peg_._1244, 1267003_._3_._peg_._1663, 1267003_._3_._peg_._271, 1267003_._3_._peg_._1234, 1267003_._3_._peg_._1796